Oxidative phosphorylation - Lactococcus sp. KTH0-1S
KEGG pathway lakt00190
Organism: Lactococcus sp. KTH0-1S (Prokaryotes > Bacteria > Bacilli > Lactococcus)
Genes are placed on KEGG's reference pathway by orthology. The organism may not use every step.
Only part of this genome's gene assignments is listed here.
Class: Metabolism > Energy metabolism

Genes
atpA (ACRYLU_08730): F-type H+/Na+-transporting ATPase subunit alpha [K02111; EC 7.1.2.2, 7.2.2.1]
atpD (ACRYLU_08720): F-type H+/Na+-transporting ATPase subunit beta [K02112; EC 7.1.2.2, 7.2.2.1]
ACRYLU_08715: F0F1 ATP synthase subunit epsilon [K02114]

Modules complete in this genome
F-type ATPase, prokaryotes and chloroplasts (M00157)
